Ruminococcus torques ATCC 27756 (Venkateshwaran-32/microbiome_butyrate_production_research-): Pyrimidine catabolism
Organism: [Ruminococcus] torques ATCC 27756
8 reactions and 6 genes.

- Cytidine + Water + proton -> Ammonium + Uridine in the cytoplasm. Cytidine Deaminase (EC 3.5.4.5), encoded by 411460.6.peg.513.
- hydrogenphosphate + Uridine <-> alpha-D-Ribose 1-phosphate + uracil in the cytoplasm. Pyrimidine-Nucleoside Phosphorylase (Uracil) (EC 2.4.2.2, 2.4.2.3), encoded by 411460.6.peg.988.
- dCMP + Water + proton <-> dUMP + Ammonium in the cytoplasm. DCMP Deaminase (EC 3.5.4.12), encoded by 411460.6.peg.1805.
- Deoxycytidine + Water + proton -> Deoxyuridine + Ammonium in the cytoplasm. Deoxycytidine Deaminase (EC 3.5.4.5), encoded by 411460.6.peg.513.
- 5,6-dihydrouracil + Water -> N-carbamoyl-beta-alaninate + proton in the cytoplasm. Dihydropyrimidinase (5, 6-Dihydrouracil) (EC 3.5.2.2), encoded by 411460.6.peg.492.
- 5,6-dihydrothymine + Water -> 3-Ureidoisobutyrate + proton in the cytoplasm. Dihydropyrimidinase (Dihydrothymine) (EC 3.5.2.2), encoded by 411460.6.peg.492.
- dUTP + Water -> dUMP + proton + Diphosphate in the cytoplasm. DUTP Diphosphatase (EC 3.6.1.-, 3.6.1.23, 3.6.1.9), encoded by 411460.6.peg.867.
- Water + P1,P4-Bis(5-uridyl) tetraphosphate; UppppU <-> 2 proton + UMP + UTP in the cytoplasm. P1,P4-Bis(5-nucleosyl)-tetraphosphate nucleotidohydrolase (EC 3.6.1.17), encoded by 411460.6.peg.2118.